One subsystem of MEint6647 (celawson87/reverseEcology), a genome-scale metabolic model of an organism or community that the file does not name: 47 reactions and 62 genes.
The model file names no subsystems; reactions are grouped by the subsystem or pathway that their identifiers have in BiGG, VMH, KEGG or MetaCyc, so a group may be only a fragment of its pathway.

1. Dipeptide transport via ABC system (met-ala), EC 3.A.1.5.-
   H2O [cytosol] + ATP [cytosol] + met-L-ala-L [extracellular] => ADP [cytosol] + Phosphate [cytosol] + H+ [cytosol] + met-L-ala-L [cytosol]
   Genes: (MEint6647_CDS_1354 or MEint6647_CDS_1819) or MEint6647_CDS_1358 or (MEint6647_CDS_1818 or MEint6647_CDS_1353)

2. L-Valine-ABC transport, EC 3.6.3.22
   H2O [cytosol] + ATP [cytosol] + L-Valine [extracellular] => ADP [cytosol] + Phosphate [cytosol] + H+ [cytosol] + L-Valine [cytosol]
   Genes: MEint6647_CDS_1675

3. Dipeptide transport via ABC system (ala-leu), EC 3.6.3.23, 3.A.1.5.-
   H2O [cytosol] + ATP [cytosol] + Ala-Leu [extracellular] => ADP [cytosol] + Phosphate [cytosol] + H+ [cytosol] + Ala-Leu [cytosol]
   Genes: (MEint6647_CDS_1354 or MEint6647_CDS_1819) or MEint6647_CDS_1358 or (MEint6647_CDS_1818 or MEint6647_CDS_1353)

4. Gly-Cys ABC transporters, EC 3.A.1.5.-
   H2O [cytosol] + ATP [cytosol] + Gly-Cys [extracellular] => ADP [cytosol] + Phosphate [cytosol] + H+ [cytosol] + Gly-Cys [cytosol]
   Genes: (MEint6647_CDS_1354 or MEint6647_CDS_1819) or MEint6647_CDS_1358 or (MEint6647_CDS_1818 or MEint6647_CDS_1353)

5. NAD(P) transhydrogenase, EC 1.6.1.1
   NADH [cytosol] + NADP [cytosol] + 2 H+ [extracellular] <=> NAD [cytosol] + NADPH [cytosol] + 2 H+ [cytosol]
   Genes: MEint6647_CDS_1687 and (MEint6647_CDS_1689 or MEint6647_CDS_1688)

6. Vitamin ABC transport
   H2O [cytosol] + ATP [cytosol] + Vitamin B12 [extracellular] => ADP [cytosol] + Phosphate [cytosol] + H+ [cytosol] + Vitamin B12 [cytosol]
   Genes: unknown gene and MEint6647_CDS_974 and MEint6647_CDS_973

7. ZN2t4
   Zn2+ [cytosol] + H+ [extracellular] + K+ [extracellular] <=> Zn2+ [extracellular] + H+ [cytosol] + K+ [cytosol]
   Genes: MEint6647_CDS_1518

8. Orthophosphate-ABC transport, EC 3.6.3.27, 3.A.1.7.-, 7.3.2.1
   H2O [cytosol] + ATP [cytosol] + Phosphate [extracellular] <=> ADP [cytosol] + 2 Phosphate [cytosol] + H+ [cytosol]
   Genes: (MEint6647_CDS_1481 or MEint6647_CDS_1423) and (MEint6647_CDS_1483 or MEint6647_CDS_1421) and (MEint6647_CDS_1482 or MEint6647_CDS_1422) and (MEint6647_CDS_1420 or MEint6647_CDS_1484)

9. cytochrome oxidase bd (menaquinol-8: 2 protons)
   0.5 O2 [cytosol] + 2 H+ [cytosol] + Menaquinol 8 [cytosol] => H2O [cytosol] + 2 H+ [extracellular] + Menaquinone 8 [cytosol]
   Genes: (MEint6647_CDS_1291 or MEint6647_CDS_1848) or (MEint6647_CDS_1396 or MEint6647_CDS_1500) or MEint6647_CDS_1292

10. Nitrate reductase (Menaquinol-8)
   2 H+ [cytosol] + Nitrate [cytosol] + Menaquinol 8 [cytosol] <=> H2O [cytosol] + 2 H+ [extracellular] + Nitrite [cytosol] + Menaquinone 8 [cytosol]
   Genes: (MEint6647_CDS_1844 and MEint6647_CDS_1847 and MEint6647_CDS_1845 and MEint6647_CDS_1846) or MEint6647_CDS_1676

11. nitrite transport in via proton symport
   H+ [extracellular] + Nitrite [extracellular] <=> H+ [cytosol] + Nitrite [cytosol]
   Genes: MEint6647_CDS_1842 or MEint6647_CDS_1843

12. Gly-Try ABC transporters, EC 3.A.1.5.-
   H2O [cytosol] + ATP [cytosol] + Gly-Tyr [extracellular] => ADP [cytosol] + Phosphate [cytosol] + H+ [cytosol] + Gly-Tyr [cytosol]
   Genes: (MEint6647_CDS_1354 or MEint6647_CDS_1819) or MEint6647_CDS_1358 or (MEint6647_CDS_1818 or MEint6647_CDS_1353)

13. NADH dehydrogenase (ubiquinone-8 & 3.5 protons), EC 1.6.5.3
   NADH [cytosol] + 4.5 H+ [cytosol] + Ubiquinone-8 [cytosol] <=> NAD [cytosol] + 3.5 H+ [extracellular] + Ubiquinol-8 [cytosol]
   Genes: MEint6647_CDS_1460 and MEint6647_CDS_1459 and MEint6647_CDS_1461 and MEint6647_CDS_1457 and MEint6647_CDS_1466 and MEint6647_CDS_1463 and (MEint6647_CDS_1469 or MEint6647_CDS_1452) and (MEint6647_CDS_1462 or MEint6647_CDS_1450) and MEint6647_CDS_1458 and MEint6647_CDS_1465 and MEint6647_CDS_1464 and MEint6647_CDS_1468 and MEint6647_CDS_1470 and (MEint6647_CDS_1467 or MEint6647_CDS_1868)

14. Spermidine-ABC transport, EC 3.6.3.31
   H2O [cytosol] + ATP [cytosol] + Spermidine [extracellular] => ADP [cytosol] + Phosphate [cytosol] + H+ [cytosol] + Spermidine [cytosol]
   Genes: unknown gene and MEint6647_CDS_941 and MEint6647_CDS_940 and unknown genes and MEint6647_CDS_939

15. potassium transport out via proton antiport, EC 2.A.37.-.-
   H+ [extracellular] + K+ [cytosol] <=> H+ [cytosol] + K+ [extracellular]
   Genes: MEint6647_CDS_1599 or MEint6647_CDS_1598

16. Dipeptide transport via ABC system (cgly), EC 3.6.3.23, 3.A.1.5.-
   H2O [cytosol] + ATP [cytosol] + Cys-Gly [extracellular] => ADP [cytosol] + Phosphate [cytosol] + H+ [cytosol] + Cys-Gly [cytosol]
   Genes: (MEint6647_CDS_1354 or MEint6647_CDS_1819) or MEint6647_CDS_1358 or (MEint6647_CDS_1818 or MEint6647_CDS_1353)

17. Dipeptide transport via ABC system (ala-glu), EC 3.A.1.5.-
   H2O [cytosol] + ATP [cytosol] + ala-L-glu-L [extracellular] => ADP [cytosol] + Phosphate [cytosol] + H+ [cytosol] + ala-L-glu-L [cytosol]
   Genes: (MEint6647_CDS_1354 or MEint6647_CDS_1819) or MEint6647_CDS_1358 or (MEint6647_CDS_1818 or MEint6647_CDS_1353)

18. Butyro-betaine ABC transport
   H2O [cytosol] + ATP [cytosol] + Butyro-betaine [extracellular] => ADP [cytosol] + Phosphate [cytosol] + H+ [cytosol] + Butyro-betaine [cytosol]
   Genes: unknown gene and MEint6647_CDS_1771 and MEint6647_CDS_1772

19. Dipeptide transport via ABC system (gly-asp), EC 3.6.3.23
   H2O [cytosol] + ATP [cytosol] + gly-asp-L [extracellular] => ADP [cytosol] + Phosphate [cytosol] + H+ [cytosol] + gly-asp-L [cytosol]
   Genes: (MEint6647_CDS_1354 or MEint6647_CDS_1819) or MEint6647_CDS_1358 or (MEint6647_CDS_1818 or MEint6647_CDS_1353)

20. cytochrome oxidase bo3 (ubiquinol-8: 2.5 protons)
   0.5 O2 [cytosol] + 2.5 H+ [cytosol] + Ubiquinol-8 [cytosol] => H2O [cytosol] + 2.5 H+ [extracellular] + Ubiquinone-8 [cytosol]
   Genes: unknown genes and MEint6647_CDS_1292 and (MEint6647_CDS_1291 or MEint6647_CDS_1848) and unknown genes and (MEint6647_CDS_1396 or MEint6647_CDS_1500))

21. cytochrome-c oxidase (H+/e- = 2), EC 1.9.3.1
   0.5 O2 [cytosol] + 6 H+ [cytosol] + 2 Cytochrome c2+ [cytosol] <=> H2O [cytosol] + 4 H+ [extracellular] + 2 Cytochrome c3+ [cytosol]
   Genes: unknown gene and MEint6647_CDS_1294 and MEint6647_CDS_1852 and unknown gene

22. Dipeptide transport via ABC system (ala-his), EC 3.6.3.23, 3.A.1.5.-
   H2O [cytosol] + ATP [cytosol] + Ala-His [extracellular] => ADP [cytosol] + Phosphate [cytosol] + H+ [cytosol] + Ala-His [cytosol]
   Genes: (MEint6647_CDS_1354 or MEint6647_CDS_1819) or MEint6647_CDS_1358 or (MEint6647_CDS_1818 or MEint6647_CDS_1353)

23. Gly-Leu ABC transporters, EC 3.A.1.5.-
   H2O [cytosol] + ATP [cytosol] + Gly-Leu [extracellular] => ADP [cytosol] + Phosphate [cytosol] + H+ [cytosol] + Gly-Leu [cytosol]
   Genes: (MEint6647_CDS_1354 or MEint6647_CDS_1819) or MEint6647_CDS_1358 or (MEint6647_CDS_1818 or MEint6647_CDS_1353)

24. Dipeptide transport via ABC system (ala-asp), EC 3.6.3.23, 3.A.1.5.-
   H2O [cytosol] + ATP [cytosol] + ala-L-asp-L [extracellular] => ADP [cytosol] + Phosphate [cytosol] + H+ [cytosol] + ala-L-asp-L [cytosol]
   Genes: (MEint6647_CDS_1354 or MEint6647_CDS_1819) or MEint6647_CDS_1358 or (MEint6647_CDS_1818 or MEint6647_CDS_1353)

25. Dipeptide transport via ABC system (ala-gln), EC 3.6.3.23, 3.A.1.5.-
   H2O [cytosol] + ATP [cytosol] + Ala-Gln [extracellular] => ADP [cytosol] + Phosphate [cytosol] + H+ [cytosol] + Ala-Gln [cytosol]
   Genes: (MEint6647_CDS_1354 or MEint6647_CDS_1819) or MEint6647_CDS_1358 or (MEint6647_CDS_1818 or MEint6647_CDS_1353)

26. L-Isoleucine-ABC transport, EC 3.6.3.22
   H2O [cytosol] + ATP [cytosol] + L-Isoleucine [extracellular] => ADP [cytosol] + Phosphate [cytosol] + H+ [cytosol] + L-Isoleucine [cytosol]
   Genes: MEint6647_CDS_1675

27. Betaine-ABC transport, EC 3.A.1.12.-
   H2O [cytosol] + ATP [cytosol] + BET [extracellular] => ADP [cytosol] + Phosphate [cytosol] + H+ [cytosol] + BET [cytosol]
   Genes: (unknown gene and MEint6647_CDS_1771 and MEint6647_CDS_1772) or MEint6647_CDS_1771

28. L-Leucine-ABC transport, EC 3.6.3.22
   H2O [cytosol] + ATP [cytosol] + L-Leucine [extracellular] => ADP [cytosol] + Phosphate [cytosol] + H+ [cytosol] + L-Leucine [cytosol]
   Genes: MEint6647_CDS_1675

29. Biotin ABC transporter
   H2O [cytosol] + ATP [cytosol] + BIOT [extracellular] => ADP [cytosol] + Phosphate [cytosol] + H+ [cytosol] + BIOT [cytosol]
   Genes: MEint6647_CDS_1729

30. Dipeptide transport via ABC system (gly-glu)
   H2O [cytosol] + ATP [cytosol] + gly-glu-L [extracellular] => ADP [cytosol] + Phosphate [cytosol] + H+ [cytosol] + gly-glu-L [cytosol]
   Genes: (MEint6647_CDS_1354 or MEint6647_CDS_1819) or MEint6647_CDS_1358 or (MEint6647_CDS_1818 or MEint6647_CDS_1353)

31. manganese transport in via proton symport, EC 2.A.55.-.-
   Mn2+ [extracellular] + H+ [extracellular] => Mn2+ [cytosol] + H+ [cytosol]
   Genes: MEint6647_CDS_1834 or MEint6647_CDS_1728

32. Crotono-betaine ABC transport
   H2O [cytosol] + ATP [cytosol] + crotonobetaine [extracellular] => ADP [cytosol] + Phosphate [cytosol] + H+ [cytosol] + crotonobetaine [cytosol]
   Genes: unknown gene and MEint6647_CDS_1771 and MEint6647_CDS_1772

33. Potassium uptake, EC 1.A.1.-.-
   K+ [extracellular] <=> K+ [cytosol]
   Genes: MEint6647_CDS_1262

34. Dipeptide transport via ABC system (gly-gln), EC 3.6.3.23, 3.A.1.5.-
   H2O [cytosol] + ATP [cytosol] + Gly-Gln [extracellular] => ADP [cytosol] + Phosphate [cytosol] + H+ [cytosol] + Gly-Gln [cytosol]
   Genes: (MEint6647_CDS_1354 or MEint6647_CDS_1819) or MEint6647_CDS_1358 or (MEint6647_CDS_1818 or MEint6647_CDS_1353)

35. Dipeptide transport via ABC system (gly-asn), EC 3.A.1.5.-
   H2O [cytosol] + ATP [cytosol] + gly-asn-L [extracellular] => ADP [cytosol] + Phosphate [cytosol] + H+ [cytosol] + gly-asn-L [cytosol]
   Genes: (MEint6647_CDS_1354 or MEint6647_CDS_1819) or MEint6647_CDS_1358 or (MEint6647_CDS_1818 or MEint6647_CDS_1353)

36. arsenobetaine transport in via ABC system
   H2O [cytosol] + ATP [cytosol] + ARSENOBETAINE [extracellular] => ADP [cytosol] + Phosphate [cytosol] + H+ [cytosol] + ARSENOBETAINE [cytosol]
   Genes: unknown gene and MEint6647_CDS_1771 and MEint6647_CDS_1772

37. Dipeptide transport via ABC system (ala-gly), EC 3.6.3.23, 3.A.1.5.-
   H2O [cytosol] + ATP [cytosol] + L-alanylglycine [extracellular] => ADP [cytosol] + Phosphate [cytosol] + H+ [cytosol] + L-alanylglycine [cytosol]
   Genes: (MEint6647_CDS_1354 or MEint6647_CDS_1819) or MEint6647_CDS_1358 or (MEint6647_CDS_1818 or MEint6647_CDS_1353)

38. Cob(1)alamin transport via ABC system, EC 3.6.3.33
   H2O [cytosol] + ATP [cytosol] + Cbl [extracellular] => ADP [cytosol] + Phosphate [cytosol] + H+ [cytosol] + Cbl [cytosol]
   Genes: unknown genes and MEint6647_CDS_974 and MEint6647_CDS_973

39. nitrate transport in via proton symport
   H+ [extracellular] + Nitrate [extracellular] <=> H+ [cytosol] + Nitrate [cytosol]
   Genes: MEint6647_CDS_1842 or MEint6647_CDS_1843

40. Nitrate reductase (Ubiquinol-8), EC 1.7.99.4
   2 H+ [cytosol] + Nitrate [cytosol] + Ubiquinol-8 [cytosol] => H2O [cytosol] + 2 H+ [extracellular] + Nitrite [cytosol] + Ubiquinone-8 [cytosol]
   Genes: MEint6647_CDS_1844 and MEint6647_CDS_1847 and MEint6647_CDS_1845 and MEint6647_CDS_1846

41. Dipeptide transport via ABC system (gly-met), EC 3.6.3.23, 3.A.1.5.-
   H2O [cytosol] + ATP [cytosol] + Gly-Met [extracellular] => ADP [cytosol] + Phosphate [cytosol] + H+ [cytosol] + Gly-Met [cytosol]
   Genes: (MEint6647_CDS_1354 or MEint6647_CDS_1819) or MEint6647_CDS_1358 or (MEint6647_CDS_1818 or MEint6647_CDS_1353)

42. Gly-Phe ABC transporters, EC 3.A.1.5.-
   H2O [cytosol] + ATP [cytosol] + Gly-Phe [extracellular] => ADP [cytosol] + Phosphate [cytosol] + H+ [cytosol] + Gly-Phe [cytosol]
   Genes: (MEint6647_CDS_1354 or MEint6647_CDS_1819) or MEint6647_CDS_1358 or (MEint6647_CDS_1818 or MEint6647_CDS_1353)

43. Putrescine-ABC transport, EC 3.6.3.31
   H2O [cytosol] + ATP [cytosol] + Putrescine [extracellular] => ADP [cytosol] + Phosphate [cytosol] + H+ [cytosol] + Putrescine [cytosol]
   Genes: unknown gene and MEint6647_CDS_941 and MEint6647_CDS_940 and unknown genes and MEint6647_CDS_939

44. Cobalamin uptake in via ABC transport, EC 3.6.3.33
   H2O [cytosol] + ATP [cytosol] + Vitamin B12r [extracellular] => ADP [cytosol] + Phosphate [cytosol] + H+ [cytosol] + Vitamin B12r [cytosol]
   Genes: unknown gene and MEint6647_CDS_974 and MEint6647_CDS_973

45. Dipeptide transport via ABC system (ala-thr), EC 3.A.1.5.-
   H2O [cytosol] + ATP [cytosol] + ala-L-Thr-L [extracellular] => ADP [cytosol] + Phosphate [cytosol] + H+ [cytosol] + ala-L-Thr-L [cytosol]
   Genes: (MEint6647_CDS_1354 or MEint6647_CDS_1819) or MEint6647_CDS_1358 or (MEint6647_CDS_1818 or MEint6647_CDS_1353)

46. Dipeptide transport via ABC system (gly-pro-L), EC 3.A.1.5.-
   H2O [cytosol] + ATP [cytosol] + gly-pro-L [extracellular] => ADP [cytosol] + Phosphate [cytosol] + H+ [cytosol] + gly-pro-L [cytosol]
   Genes: (MEint6647_CDS_1354 or MEint6647_CDS_1819) or MEint6647_CDS_1358 or (MEint6647_CDS_1818 or MEint6647_CDS_1353)

47. cadminum transport out via antiport
   H+ [extracellular] + K+ [extracellular] + Cd2+ [cytosol] <=> H+ [cytosol] + K+ [cytosol] + Cd2+ [extracellular]
   Genes: MEint6647_CDS_1518

Subsystem: Transport